2013020.0 (lanl/friendlyNets): Carbon fixation in photosynthetic organisms
Organism: Bifidobacterium sp. N4G05
3 reactions and 3 genes.
The model file names no subsystems; reactions are grouped by the subsystem or pathway that their identifiers have in BiGG, VMH, KEGG or MetaCyc, so a group may be only a fragment of its pathway.

1. Sedoheptulose 1,7-bisphosphate D-glyceraldehyde-3-phosphate-lyase, EC 4.1.2.-, 4.1.2.13
   Sedoheptulose 1,7-bisphosphate ⇌ D-Erythrose4-phosphate + Glycerone-phosphate  (cytosol)
   Genes: WP_099595690.1

2. D-Fructose 6-phosphate:D-glyceraldehyde-3-phosphate glycolaldehyde transferase, EC 2.2.1.1
   D-fructose-6-phosphate + Glyceraldehyde3-phosphate ⇌ D-Xylulose5-phosphate + D-Erythrose4-phosphate  (cytosol)
   Genes: WP_099595611.1

3. D-fructose-6-phosphate D-erythrose-4-phosphate-lyase (adding phosphate; acetyl-phosphate-forming), EC 4.1.2.22
   Phosphate + D-fructose-6-phosphate → H2O + Acetylphosphate + D-Erythrose4-phosphate  (cytosol)
   Genes: WP_099570668.1

Genes: WP_099595690.1, WP_099570668.1, WP_099595611.1